Biosynthesis of various plant secondary metabolites - Escherichia coli LF82
KEGG pathway elf00999
Organism: Escherichia coli LF82 (Prokaryotes > Bacteria > Enterobacteria > Escherichia)
Genes are placed on KEGG's reference pathway by orthology. The organism may not use every step.
Class: Metabolism > Biosynthesis of other secondary metabolites

[Reactions]
  L-Methionine => S-Adenosyl-L-methionine. Orthophosphate + Diphosphate + S-Adenosyl-L-methionine <=> ATP + L-Methionine + H2O (R00177, EC 2.5.1.6). Catalysed by S-adenosylmethionine synthetase: metK (LF82_1326).
  cis-beta-D-Glucosyl-2-hydroxycinnamate => cis-2-Hydroxycinnamate. cis-beta-D-Glucosyl-2-hydroxycinnamate + H2O <=> cis-2-Hydroxycinnamate + D-Glucose (R04998, EC 3.2.1.21). Catalysed by beta-glucosidase: bglX (LF82_0231).
  3-Dehydroshikimate => 3,5-Dehydroshikimate. 3-Dehydroshikimate + NADP+ <=> 3,5-Dehydroshikimate + NADPH + H+ (R12885, EC 1.1.1.25). Catalysed by shikimate dehydrogenase: aroE (LF82_0144).
